Path2Models BMID000000141164: Nitrotoluene degradation
Organism: Francisella tularensis subsp. tularensis (strain FSC 198)
3 reactions and 1 gene.
The model assigns no subsystems; reactions are grouped by the KEGG pathway of their KEGG reaction, so a group may be only a fragment of its pathway. Arrows are two-way because the pipeline did not curate directions.

- H2O + 2-hydroxylamino-4,6-dinitrotoluene + 2 NAD(+) <=> 2 H(+) + 2 NADH(2-) + 2,4,6-trinitrotoluene in the intracellular. R08042 (EC 1.-.-.-), encoded by FTF0304c.
- 2 H(+) + 2 NADH(2-) + 2,4,6-trinitrotoluene <=> 4-hydroxylamino-2,6-dinitrotoluene + H2O + 2 NAD(+) in the intracellular. R08017 (EC 1.-.-.-), encoded by FTF0304c.
- 2 H(+) + 2,4,6-trinitrotoluene + 2 NADPH <=> 4-hydroxylamino-2,6-dinitrotoluene + H2O + 2 NADP(+) in the intracellular. R08014 (EC 1.-.-.-, 1.7.1.-), encoded by FTF0304c.